ASN transport in Acinetobacter baumannii strain 470.2423
Subsystem of iCN718 strain model 470.2423, a genome-scale metabolic model of Acinetobacter baumannii strain 470.2423. It holds 3 reactions.

1. L asparagine reversible transport via proton symport
   L-Asparagine [extracellular space] + H+ [extracellular space] -> L-Asparagine [cytosol] + H+ [cytosol]

2. L-asparagine transport via ABC system
   L-Asparagine [extracellular space] + ATP C10H12N5O13P3 [cytosol] + H2O [cytosol] -> ADP C10H12N5O10P2 [cytosol] + L-Asparagine [cytosol] + H+ [cytosol] + Phosphate [cytosol]

3. L-asparagine transport in via sodium symport
   L-Asparagine [extracellular space] + Sodium [extracellular space] -> L-Asparagine [cytosol] + Sodium [cytosol]